One subsystem of AGORA2 Shigella sonnei 3233 85, a genome-scale metabolic model of Shigella sonnei 3233 85, version 2.01: 9 reactions and 8 genes.

- 2-Dehydro-3-deoxy-D-galactonate + ATP => 2-Dehydro-3-deoxy-D-galactonate 6-phosphate + ADP + H+ in the cytosol. 2-dehydro-3-deoxygalactonokinase (EC 2.7.1.58), encoded by BD79_RS04340. MetaNetX MNXR33792.
- 2-Dehydro-3-deoxy-D-galactonate 6-phosphate <=> Glyceraldehyde 3-phosphate + Pyruvate in the cytosol. 2-dehydro-3-deoxy-6-phosphogalactonate aldolase (EC 4.1.2.21), encoded by BD79_RS04345. MetaNetX MNXR55208.
- D-Tagatose 1,6-biphosphate <=> Dihydroxyacetone phosphate + Glyceraldehyde 3-phosphate in the cytosol. Tagatose-bisphosphate aldolase (EC 4.1.2.40), encoded by BD79_RS06320. MetaNetX MNXR51075.
- ATP + D-Galactose => ADP + D-galactopyranose 1-phosphate + H+ in the cytosol. Galactokinase (EC 2.7.1.6), encoded by BD79_RS18795. MetaNetX MNXR32659.
- D-galactopyranose 1-phosphate + H+ + UTP <=> Diphosphate + UDP-D-galactose(2-) in the cytosol. Galactose-1-Phosphate Uridylyltransferase (EC 2.7.7.10, 2.7.7.64), encoded by BD79_RS18790. Rhea 14212; KEGG R00502; MetaNetX MNXR100014.
- UDPglucose <=> UDP-D-galactose(2-) in the cytosol. UDPglucose 4-Epimerase (EC 5.1.3.2), encoded by BD79_RS18785. KEGG R00291; MetaNetX MNXR105057.
- D-galactopyranose 1-phosphate + UDPglucose <=> D-Glucose 1-phosphate + UDP-D-galactose(2-) in the cytosol. UDPglucose-Hexose-1-Phosphate Uridylyltransferase (EC 2.7.7.12), no gene assigned. KEGG R00955; MetaNetX MNXR105090.
- D-Glucose 1-phosphate + H+ + UTP <=> Diphosphate + UDPglucose in the cytosol. UTP-Glucose-1-Phosphate Uridylyltransferase (EC 2.7.7.9), encoded by BD79_RS12805. MetaNetX MNXR69105.
- Galactitol 1-phosphate + NAD+ <=> H+ + NADH + D-Tagatose 6-phosphate in the cytosol. Galactitol-1-phosphate dehydrogenase (EC 1.1.1.251), encoded by BD79_RS11830. MetaNetX MNXR2713.

Genes: BD79_RS04340, BD79_RS04345, BD79_RS18795, BD79_RS18790, BD79_RS12805, BD79_RS11830, BD79_RS06320, BD79_RS18785

Subsystem: Galactose metabolism